Bacterial chemotaxis - Neorhizobium galegae bv. orientalis HAMBI 540
KEGG pathway ngg02030
Organism: Neorhizobium galegae bv. orientalis HAMBI 540 (Prokaryotes > Bacteria > Alphaproteobacteria > Neorhizobium)
Derived from the reference map by orthology, which does not show that the pathway is active here.
Class: Cellular Processes > Cell motility

Interactions and regulation (reference wiring, genes placed by orthology)
  Key: -> activation, -| inhibition, => induced expression, =| repressed expression, --- binding, -+- dissociation, ..> indirect effect, -/- lost interaction, ... state change.
  RG540_CH41900 [cheA]/RG540_CH01480 [cheA] -> RG540_CH28310 [cheY] group (RG540_CH28310 [cheY], RG540_CH41910 [cheY], RG540_CH01470 [cheY], RG540_CH01520 [cheY]); RG540_CH41830 [cheB]/RG540_CH01510 [cheB] (phosphorylation)
  RG540_CH41830 [cheB]/RG540_CH01510 [cheB] -> mcpA group (mcpA, mcpB, mcpT, mcpU, mcpC, y4FA, RG540_CH00700 [mcp], RG540_CH33800 [mcp], RG540_CH41860 [mcp], RG540_CH41870 [mcp], RG540_CH41880 [mcp], RG540_CH26540 [mcp], RG540_CH02270 [mcp], RG540_CH36410 [mcp], RG540_CH28490 [mcp], RG540_CH44610 [mcp], RG540_CH04830 [mcp], RG540_CH05060 [mcp], RG540_CH05070 [mcp], RG540_CH22090 [mcp], RG540_PA00580 [mcp], RG540_CH39820 [mcp], RG540_CH16380 [mcp], RG540_PA12640 [mcp], RG540_PA13960 [mcp], RG540_PA00040 [tsr]) (demethylation, inhibition)
  mcpA group -> the complex of cheW group (cheW, RG540_CH36420 [cheW], RG540_CH21660 [cheW], RG540_CH41890 [cheW], RG540_CH01490 [cheW]) + RG540_CH41900 [cheA]/RG540_CH01480 [cheA]
  RG540_CH28310 [cheY] group ..> the complex of fliN + fliM + fliG
  the complex of fliN + fliM + fliG ..> the complex of motA + RG540_CH01930 [motB]/RG540_CH30400 [motB]
  cheD -> mcpA group
  RG540_CH41840 [cheR]/RG540_CH01500 [cheR] -> mcpA group (methylation, inhibition)
  cheX -| RG540_CH28310 [cheY] group (dephosphorylation)
  fliN -| RG540_CH28310 [cheY] group (dephosphorylation)
  D-Ribose -> rbsB group (rbsB, RG540_PA05070 [rbsB], RG540_PA08100 [rbsB], RG540_CH31980 [rbsB], RG540_PA02720 [rbsB])
  Dipeptide -> RG540_CH38240 [dppA]/RG540_CH38740 [dppA]
  Serine -> RG540_PA00040 [tsr]
  RG540_PA00040 [tsr] -> the complex of cheW group + RG540_CH41900 [cheA]/RG540_CH01480 [cheA]

Genes
  RG540_CH00700: Chemoreceptor methyl-accepting chemotaxis transmembrane protein [K03406]
  RG540_CH33800: Methyl-accepting chemotaxis protein [K03406]
  RG540_CH41860: Chemoreceptor of MCP family, unusual structure. Methyl-accepting chemoreceptor [K03406]
  RG540_CH41870: Chemoreceptor of MCP family, unusual structure. Methyl-accepting chemoreceptor [K03406]
  RG540_CH41880: Chemoreceptor of MCP family, unusual structure. Methyl-accepting chemoreceptor [K03406]
  mcpA (RG540_CH01450): Chemoreceptor McpA [K03406]
  RG540_CH26540: Chemoreceptor methyl-accepting chemotaxis transmembrane protein [K03406]
  RG540_CH02270: Methyl-accepting chemotaxis protein [K03406]
  mcpB (RG540_CH42940): Methyl-accepting chemotaxis protein McpB [K03406]
  mcpT (RG540_CH43630): Methyl-accepting chemotaxis protein McpT [K03406]
  RG540_CH36410: Sensory methylation accepting chemotaxis protein [K03406]
  RG540_CH28490: Methyl-accepting chemotaxis protein [K03406]
  RG540_CH44610: Methyl-accepting chemotaxis protein [K03406]
  RG540_CH04830: Chemoreceptor methyl-accepting chemotaxis transmembrane protein [K03406]
  RG540_CH05060: Methyl-accepting chemotaxis protein [K03406]
  RG540_CH05070: Methyl-accepting chemotaxis protein [K03406]
  mcpU (RG540_CH21650): Methyl-accepting chemotaxis protein McpU [K03406]
  mcpA (RG540_CH29790): Chemoreceptor McpA [K03406]
  mcpA (RG540_CH37760): Chemoreceptor McpA [K03406]
  RG540_CH22090: Methyl-accepting chemotaxis protein [K03406]
  mcpC (RG540_CH30050): Methyl-accepting chemotaxis protein McpC [K03406]
  RG540_PA00580: Methyl-accepting chemotaxis protein [K03406]
  RG540_CH39820: Chemoreceptor methyl-accepting chemotaxis transmembrane protein [K03406]
  RG540_CH16380: Chemoreceptor methyl-accepting chemotaxis transmembrane protein [K03406]
  y4FA (RG540_CH16790): Probable chemoreceptor Y4FA [K03406]
  RG540_PA12640: Methyl-accepting chemotaxis protein [K03406]
  RG540_PA13960: Methyl-accepting chemotaxis protein [K03406]
  RG540_PA00040: Probable chemoreceptor (Methyl-accepting chemotaxis) transmembrane protein [K05874]
  RG540_PA05070: Periplasmic binding protein/LacI transcriptional regulator [K10439]
  RG540_PA08100: Ribose ABC transporter, periplasmic D-ribose-binding protein [K10439]
  RG540_CH31980: Periplasmic binding protein/LacI transcriptional regulator [K10439]
  RG540_PA02720: D-allose-binding periplasmic protein [K10439]
  rbsB (RG540_PA04050): D-ribose-binding protein RbsB [K10439]
  RG540_CH38240: Dipeptide ABC transporter periplasmic dipeptide-binding protein [K12368]
  RG540_CH38740: Extracellular solute-binding protein family 5 [K12368]
  RG540_CH41900: Putative chemotaxis two-component sensor histidine kinase protein [K03407; EC 2.7.13.3]
  RG540_CH01480: Chemotaxis two-component sensor histidine kinase protein [K03407; EC 2.7.13.3]
  RG540_CH36420: CheW protein [K03408]
  RG540_CH21660: CheW protein [K03408]
  cheW (RG540_CH41850): Chemotaxis protein CheW [K03408]
  RG540_CH41890: CheW protein [K03408]
  RG540_CH01490: CheW protein [K03408]
  RG540_CH28310: Putative 2-component receiver domain protein [K03413]
  RG540_CH41910: Response regulator [K03413]
  RG540_CH01470: Chemotaxis receiver protein [K03413]
  RG540_CH01520: Chemotactic response regulator, two-component system [K03413]
  cheX (RG540_CH01460): Putative chemotaxis protein CheX [K03409]
  RG540_CH41830: Chemotaxis response regulator protein-glutamate methylesterase [K03412; EC 3.1.1.61, 3.5.1.44]
  RG540_CH01510: Chemotaxis response regulator containing a CheY-like receiver domain and a methylesterase domain [K03412; EC 3.1.1.61, 3.5.1.44]
  cheD (RG540_CH27340): Probable chemoreceptor glutamine deamidase CheD [K03411; EC 3.5.1.44]
  cheD (RG540_CH01530): Probable chemoreceptor glutamine deamidase CheD [K03411; EC 3.5.1.44]
  RG540_CH41840: MCP methyltransferase, CheR-type [K00575; EC 2.1.1.80]
  RG540_CH01500: CheR methyltransferase, all-alpha domain protein [K00575; EC 2.1.1.80]
  fliG (RG540_CH01600): Flagellar motor switch protein FliG [K02410]
  fliM (RG540_CH01620): Flagellar motor switch protein FliM [K02416]
  fliN (RG540_CH01610): Flagellar motor switch protein FliN [K02417]
  motA (RG540_CH01630): Chemotaxis protein MotA [K02556]
  RG540_CH01930: Chemotaxis motility protein [K02557]
  RG540_CH30400: Flagellar motor protein [K02557]
